Model Exported from COBRA Toolbox (emilpaulitz/PCM): starch synthesis
Organism: an organism or community that the file does not name
5 reactions and 15 genes.

- beta-D-glucose 6-phosphate <=> Glucose 1-phosphate in the chloroplast. Phosphoglucomutase (EC 5.4.2.2), encoded by Lj0g3v0298899.1 or Lj4g3v3099620.1 or Lj5g3v2029660.1 or Lj5g3v2029660.2.
- Adenosine 5-triphosphate + H+, proton + Glucose 1-phosphate => Diphosphate, Pyrophosphate + ADP-Glucose in the chloroplast. G1P adenylyltransferase (EC 2.7.7.27), encoded by (At1g05610 and Lj1g3v2126130.1) or (At1g05610 and At2g21590) or (At1g05610 and At4g39210) or (At1g05610 and At5g19220) or (Lj1g3v2126130.1 and (Lj0g3v0050689.1 or Lj2g3v3337310.1)) or (At2g21590 and (Lj0g3v0050689.1 or Lj2g3v3337310.1)) or (At4g39210 and (Lj0g3v0050689.1 or Lj2g3v3337310.1)) or (At5g19220 and (Lj0g3v0050689.1 or Lj2g3v3337310.1)).
- H2O, water + ADP-Glucose => Adenosine 5-diphosphate + H+, proton + Starch, X+1 glucose units in the chloroplast. starch synthase (EC 2.4.1.21), encoded by Lj1g3v2975950.1 or Lj2g3v1058180.1 or Lj4g3v0281070.1 or Lj6g3v1874670.1.
- ADP-Glucose + Starch, X+1 glucose units => Adenosine 5-diphosphate + H+, proton + Starch, X+2 glucose units in the chloroplast. starch synthase (EC 2.4.1.21), encoded by Lj1g3v2975950.1 or Lj2g3v1058180.1 or Lj4g3v0281070.1 or Lj6g3v1874670.1.
- ADP-Glucose + Starch, X+2 glucose units => Adenosine 5-diphosphate + H+, proton + Starch, X+3 glucose units in the chloroplast. starch synthase (EC 2.4.1.21), encoded by Lj1g3v2975950.1 or Lj2g3v1058180.1 or Lj4g3v0281070.1 or Lj6g3v1874670.1.